A KEGG organism pathway
Organism: Listeria monocytogenes L99 (serotype 4a) (Prokaryotes > Bacteria > Bacilli > Listeria)
Derived from the reference map by orthology, which does not show that the pathway is active here.

Interactions and regulation (reference wiring, genes placed by orthology):
* beta-Lactam antibiotics inhibits pbpA-2, lmo4a_2290 [pbp2A] and lmo4a_2808 [abcA].
* beta-Lactam antibiotics indirectly activates oppA group (oppA, oppB, oppC, oppD, oppF).
* beta-Lactam antibiotics activates lmo4a_0269 [blaR1].
* lmo4a_0269 [blaR1] inhibits lmo4a_0268 [blaI].

Genes:
* oppA (lmo4a_2257): oligopeptide ABC transporter, oligopeptide-binding protein [K15580]
* oppB (lmo4a_2256): oligopeptide ABC transporter, permease protein [K15581]
* oppC (lmo4a_2255): oligopeptide ABC transporter, permease protein [K15582]
* oppD (lmo4a_2254): oligopeptide ABC transporter, ATP-binding protein [K15583]
* oppF (lmo4a_2253): oligopeptide ABC transporter, ATP-binding protein [K10823]
* lmo4a_0269: peptidase M56, BlaR1 family [K02172]
* lmo4a_0268: transcriptional regulator [K02171]
* lmo4a_2808: ABC transporter, ATP-binding/permease protein [K18104; EC 7.6.2.2]
* pbpA-2 (lmo4a_1949): penicillin-binding protein [K05366; EC 2.4.99.28, 3.4.16.4]
* lmo4a_2290: penicillin-binding protein [K12555; EC 2.4.99.28, 3.4.16.4]

Name of this pathway: beta-Lactam resistance - Listeria monocytogenes L99 (serotype 4a)
KEGG pathway lml01501
Class: Human Diseases > Drug resistance: antimicrobial
